# Metabolic pathways - Phocoena sinus (vaquita) (part 11 of 15)
KEGG pathway psiu01100
Organism: Phocoena sinus (vaquita) (Eukaryotes > Animals > Mammals > Artiodactyla)
Derived from the reference map by orthology, which does not show that the pathway is active here.

## Further reactions
* N-Acylsphingosine <=> Sphingosine. Acyl-CoA + Sphingosine <=> CoA + N-Acylsphingosine (R01496, EC 2.3.1.291, 2.3.1.297, 2.3.1.298, 2.3.1.299). Catalysed by sphingoid base N-stearoyltransferase: CERS1; sphingoid base N-palmitoyltransferase: CERS6, CERS5; very-long-chain ceramide synthase: CERS4, CERS2; very-long-chain ceramide synthase / ultra-long-chain ceramide synthase: CERS3.
* Sphingosine <=> Psychosine. UDP-alpha-D-galactose + Sphingosine <=> UDP + Psychosine (R01928, EC 2.4.1.47). Catalysed by ceramide galactosyltransferase: UGT8.
* Sphingosine <=> Sphingosine 1-phosphate. Sphingosine 1-phosphate + H2O <=> Sphingosine + Orthophosphate (R06521, EC 3.1.3.4). Catalysed by phospholipid phosphatase: PLPP3, 116750612, PLPP2, PLPP1; sphingosine-1-phosphate phosphatase 1: SGPP1; sphingosine-1-phosphate phosphotase 2: SGPP2.
* Sphingosine <=> Psychosine. Psychosine + H2O <=> D-Galactose + Sphingosine (R13179, EC 3.2.1.46). Catalysed by galactosylceramidase: GALC (116748922).
* N-Acylsphingosine <=> Glucosylceramide. Glucosylceramide + H2O <=> D-Glucose + N-Acylsphingosine (R01498, EC 3.2.1.45). Catalysed by glucosylceramidase: GBA1 (116749587); non-lysosomal glucosylceramidase: GBA2 (116755318).
* N-Acylsphingosine <=> Sphingomyelin. Sphingomyelin + H2O <=> N-Acylsphingosine + Choline phosphate (R02541, EC 3.1.4.12). Catalysed by sphingomyelin phosphodiesterase: SMPD1 (116758540); sphingomyelin phosphodiesterase 2: SMPD2 (116763524); sphingomyelin phosphodiesterase 3: SMPD3 (116744289); sphingomyelin phosphodiesterase 4: SMPD4 (116765078); ectonucleotide pyrophosphatase/phosphodiesterase family member 7: 116740559, ENPP7 (116746210).
* N-Acylsphingosine <=> Galactosylceramide. Galactosylceramide + H2O <=> D-Galactose + N-Acylsphingosine (R03617, EC 3.2.1.46). Catalysed by galactosylceramidase: GALC.
* Galactosylceramide <=> GM4. Galactosylceramide + N-Acetylneuraminate <=> GM4 + H2O (R04018, EC 3.2.1.18). Catalysed by sialidase-1: NEU1 (116762075); sialidase-2/3/4: NEU2 (116756321), NEU4 (116756776), NEU3 (116758094).
* Galactosylceramide <=> Sulfatide. Sulfatide + H2O <=> Galactosylceramide + Sulfate (R04856, EC 3.1.6.8). Catalysed by arylsulfatase A: ARSA (116760980).
* N-Acylsphingosine <=> Ceramide 1-phosphate. Ceramide 1-phosphate + H2O <=> N-Acylsphingosine + Orthophosphate (R06522, EC 3.1.3.4). Catalysed by phospholipid phosphatase: PLPP3, 116750612, PLPP2, PLPP1; sphingosine-1-phosphate phosphatase 1: SGPP1; sphingosine-1-phosphate phosphotase 2: SGPP2.
* N-Acylsphingosine <=> Sphingomyelin. N-Acylsphingosine + Phosphatidylcholine <=> Sphingomyelin + 1,2-Diacyl-sn-glycerol (R08969, EC 2.7.8.27). Catalysed by sphingomyelin synthase / ceramide phosphoethanolamine synthase / phosphatidylethanolamine phospholipase C: SGMS1 (116741663), SGMS2 (116754399).
* S-(Hydroxymethyl)glutathione <=> S-Formylglutathione. S-(Hydroxymethyl)glutathione + NAD+ <=> S-Formylglutathione + NADH + H+ (R06983, EC 1.1.1.284). Catalysed by S-(hydroxymethyl)glutathione dehydrogenase / alcohol dehydrogenase: ADH5, 116759242.
* S-Formylglutathione <=> Formate. S-Formylglutathione + H2O <=> Formate + Glutathione (R00527, EC 3.1.2.12). Catalysed by S-formylglutathione hydrolase: ESD (116743083).
* (GlcNAc)2 (Man)5 (Asn)1 <=> (GlcNAc)3 (Man)5 (Asn)1. UDP-N-acetyl-D-glucosamine + G00012 <=> UDP + G00013 (R05983, EC 2.4.1.101). Catalysed by alpha-1,3-mannosyl-glycoprotein beta-1,2-N-acetylglucosaminyltransferase: MGAT1 (116751773).
* (GalNAc)2 (GlcA)1 (S)2 <=> DWA-2. G12336 + H2O <=> DWA-2 + N-Acetylgalactosamine 4-sulfate (R07825, EC 3.2.1.35). Catalysed by hyaluronoglucosaminidase: SPAM1, HYAL4, 116762041, HYAL3.
* Molybdoenzyme molybdenum cofactor <=> Thio-molybdenum cofactor. Molybdoenzyme molybdenum cofactor + L-Cysteine + Reduced acceptor + H+ <=> Thio-molybdenum cofactor + L-Alanine + H2O + Acceptor (R11583, EC 2.8.1.9). Catalysed by molybdenum cofactor sulfurtransferase: MOCOS (116739177).
* Dopamine <=> 3,4-Dihydroxyphenylacetaldehyde. Dopamine + H2O + Oxygen <=> 3,4-Dihydroxyphenylacetaldehyde + Ammonia + Hydrogen peroxide (R04300, EC 1.4.3.21, 1.4.3.4). Catalysed by monoamine oxidase: MAOB, MAOA; primary-amine oxidase: AOC3, AOC2.
* Dopamine <=> 3-Methoxytyramine. S-Adenosyl-L-methionine + Dopamine <=> S-Adenosyl-L-homocysteine + 3-Methoxytyramine (R04301, EC 2.1.1.6). Catalysed by catechol O-methyltransferase: 116757466, COMT (116765088).
* 3-Methoxytyramine <=> 3-Methoxy-4-hydroxyphenylacetaldehyde. 3-Methoxytyramine + H2O + Oxygen <=> 3-Methoxy-4-hydroxyphenylacetaldehyde + Hydrogen peroxide + Ammonia (R04890, EC 1.4.3.4). Catalysed by monoamine oxidase: MAOB, MAOA.
* 3-Methoxy-4-hydroxyphenylacetaldehyde <=> Homovanillate. 3-Methoxy-4-hydroxyphenylacetaldehyde + NAD+ + H2O <=> Homovanillate + NADH + H+ (R04888, EC 1.2.1.5). Catalysed by aldehyde dehydrogenase (NAD(P)+): ALDH3A1, 116757350, ALDH3B1.
* Homovanillate <=> 3,4-Dihydroxyphenylacetate. S-Adenosyl-L-methionine + 3,4-Dihydroxyphenylacetate <=> S-Adenosyl-L-homocysteine + Homovanillate (R03304, EC 2.1.1.6). Catalysed by catechol O-methyltransferase: 116757466, COMT.
* 3-Methoxy-4-hydroxyphenylacetaldehyde <=> Homovanillate. 3-Methoxy-4-hydroxyphenylacetaldehyde + NADP+ + H2O <=> Homovanillate + NADPH + H+ (R04889, EC 1.2.1.5). Catalysed by aldehyde dehydrogenase (NAD(P)+): ALDH3A1, 116757350, ALDH3B1.
* gamma-L-Glutamyl-L-cysteine <=> 5-Oxoproline + L-Cysteine (R02743, EC 4.3.2.9). Catalysed by gamma-glutamylcyclotransferase: GGCT (116759010).
* 5-Oxoproline <=> L-Glutamate. ATP + 5-Oxoproline + 2 H2O <=> ADP + Orthophosphate + L-Glutamate (R00251, EC 3.5.2.9). Catalysed by 5-oxoprolinase (ATP-hydrolysing): OPLAH (116742777).
* Propanoate <=> Propanoyl-CoA. ATP + Propanoate + CoA <=> AMP + Diphosphate + Propanoyl-CoA (R00925, EC 6.2.1.1, 6.2.1.17). Catalysed by acetyl-CoA synthetase: ACSS2, ACSS1; propionyl-CoA synthetase: ACSS3 (116760302).
* D-Tagatose 6-phosphate <=> D-Tagatose 1,6-bisphosphate. D-Tagatose 6-phosphate + ATP <=> D-Tagatose 1,6-bisphosphate + ADP (R03236, EC 2.7.1.11). Catalysed by 6-phosphofructokinase 1: PFKP, PFKL, PFKM.
* D-Tagatose 6-phosphate <=> D-Tagatose 1,6-bisphosphate. CTP + D-Tagatose 6-phosphate <=> CDP + D-Tagatose 1,6-bisphosphate (R03237, EC 2.7.1.11). Catalysed by 6-phosphofructokinase 1: PFKP, PFKL, PFKM.
* D-Tagatose 6-phosphate <=> D-Tagatose 1,6-bisphosphate. UTP + D-Tagatose 6-phosphate <=> UDP + D-Tagatose 1,6-bisphosphate (R03238, EC 2.7.1.11). Catalysed by 6-phosphofructokinase 1: PFKP, PFKL, PFKM.
* D-Tagatose 6-phosphate <=> D-Tagatose 1,6-bisphosphate. ITP + D-Tagatose 6-phosphate <=> IDP + D-Tagatose 1,6-bisphosphate (R03239, EC 2.7.1.11). Catalysed by 6-phosphofructokinase 1: PFKP, PFKL, PFKM.
* D-myo-Inositol 1,4,5-trisphosphate <=> 1D-myo-Inositol 1,4-bisphosphate. D-myo-Inositol 1,4,5-trisphosphate + H2O <=> 1D-myo-Inositol 1,4-bisphosphate + Orthophosphate (R03394, EC 3.1.3.56). Catalysed by inositol polyphosphate 5-phosphatase INPP5A: INPP5A; inositol polyphosphate 5-phosphatase INPP5J/K: INPP5J, INPP5K.
* 1D-myo-Inositol 1,4-bisphosphate <=> myo-Inositol 4-phosphate. 1D-myo-Inositol 1,4-bisphosphate + H2O <=> myo-Inositol 4-phosphate + Orthophosphate (R03393, EC 3.1.3.57). Catalysed by inositol polyphosphate 1-phosphatase: 116740704, INPP1.
* myo-Inositol 4-phosphate <=> myo-Inositol. myo-Inositol 4-phosphate + H2O <=> myo-Inositol + Orthophosphate (R01186, EC 3.1.3.25). Catalysed by myo-inositol-1(or 4)-monophosphatase: IMPA2, IMPA1, 116764534.
* D-myo-Inositol 1,4,5-trisphosphate <=> 1D-myo-Inositol 1,3,4,5-tetrakisphosphate. 1D-myo-Inositol 1,3,4,5-tetrakisphosphate + H2O <=> D-myo-Inositol 1,4,5-trisphosphate + Orthophosphate (R03434, EC 3.1.3.62). Catalysed by multiple inositol-polyphosphate phosphatase / 2,3-bisphosphoglycerate 3-phosphatase: MINPP1.
* 1D-myo-Inositol 1,3,4,5-tetrakisphosphate <=> 1D-myo-Inositol 1,3,4-trisphosphate. ATP + 1D-myo-Inositol 1,3,4-trisphosphate <=> ADP + 1D-myo-Inositol 1,3,4,5-tetrakisphosphate (R03428, EC 2.7.1.159). Catalysed by inositol-1,3,4-trisphosphate 5/6-kinase / inositol-tetrakisphosphate 1-kinase: ITPK1.
* D-myo-Inositol 1,4,5-trisphosphate <=> 1D-myo-Inositol 1,4,5,6-tetrakisphosphate. ATP + D-myo-Inositol 1,4,5-trisphosphate <=> ADP + 1D-myo-Inositol 1,4,5,6-tetrakisphosphate (R05800, EC 2.7.1.151). Catalysed by inositol-polyphosphate multikinase: IPMK.
* 1D-myo-Inositol 1,4,5,6-tetrakisphosphate <=> 1D-myo-Inositol 1,3,4,5,6-pentakisphosphate. ATP + 1D-myo-Inositol 1,4,5,6-tetrakisphosphate <=> ADP + 1D-myo-Inositol 1,3,4,5,6-pentakisphosphate (R05801, EC 2.7.1.151). Catalysed by inositol-polyphosphate multikinase: IPMK.
* Putrescine <=> 4-Aminobutyraldehyde. Putrescine + Oxygen + H2O <=> 4-Aminobutyraldehyde + Ammonia + Hydrogen peroxide (R01151, EC 1.4.3.22). Catalysed by diamine oxidase: AOC1.
* 4-Aminobutyraldehyde <=> 4-Aminobutanoate. 4-Aminobutyraldehyde + NADP+ + H2O <=> 4-Aminobutanoate + NADPH + H+ (R01986, EC 1.2.1.3). Catalysed by aldehyde dehydrogenase (NAD+): ALDH2, ALDH3A2, ALDH1B1; aldehyde dehydrogenase family 9 member A1: ALDH9A1; aldehyde dehydrogenase family 7 member A1: ALDH7A1.
* 4-Aminobutyraldehyde <=> 4-Aminobutanoate. 4-Aminobutyraldehyde + NAD+ + H2O <=> 4-Aminobutanoate + NADH + H+ (R02549, EC 1.2.1.3). Catalysed by aldehyde dehydrogenase (NAD+): ALDH2, ALDH3A2, ALDH1B1; aldehyde dehydrogenase family 9 member A1: ALDH9A1; aldehyde dehydrogenase family 7 member A1: ALDH7A1.
* N-Methylputrescine <=> 1-Methylpyrrolinium. N-Methylputrescine + Oxygen + H+ <=> 1-Methylpyrrolinium + Hydrogen peroxide + Ammonia (R04027, EC 1.4.3.21). Catalysed by primary-amine oxidase: AOC3, AOC2.
* Putrescine <=> N-Acetylputrescine. Acetyl-CoA + Putrescine <=> CoA + N-Acetylputrescine (R01154, EC 2.3.1.57). Catalysed by diamine N-acetyltransferase: SAT2 (116745273), SAT1 (116747884).
* Spermidine <=> Spermine. S-Adenosylmethioninamine + Spermidine <=> 5'-Methylthioadenosine + Spermine (R02869, EC 2.5.1.22). Catalysed by spermine synthase: 116747534, SMS (116747760).
* 5-Hydroxy-L-tryptophan <=> 5-Hydroxy-N-formylkynurenine. 5-Hydroxy-L-tryptophan + Oxygen <=> 5-Hydroxy-N-formylkynurenine (R02702, EC 1.13.11.52). Catalysed by indoleamine 2,3-dioxygenase: IDO1, IDO2.
* 5-Hydroxy-N-formylkynurenine <=> 5-Hydroxykynurenine. 5-Hydroxy-N-formylkynurenine + H2O <=> 5-Hydroxykynurenine + Formate (R04911, EC 3.5.1.9). Catalysed by arylformamidase: AFMID.
* L-Noradrenaline <=> 3,4-Dihydroxymandelaldehyde. L-Noradrenaline + H2O + Oxygen <=> 3,4-Dihydroxymandelaldehyde + Ammonia + Hydrogen peroxide (R02532, EC 1.4.3.4). Catalysed by monoamine oxidase: MAOB, MAOA.
* 3,4-Dihydroxymandelaldehyde <=> L-Adrenaline. L-Adrenaline + H2O + Oxygen <=> 3,4-Dihydroxymandelaldehyde + Methylamine + Hydrogen peroxide (R02919, EC 1.4.3.4). Catalysed by monoamine oxidase: MAOB, MAOA.
* L-Adrenaline <=> L-Metanephrine. S-Adenosyl-L-methionine + L-Adrenaline <=> S-Adenosyl-L-homocysteine + L-Metanephrine (R02920, EC 2.1.1.6). Catalysed by catechol O-methyltransferase: 116757466, COMT.
* L-Metanephrine <=> 3-Methoxy-4-hydroxyphenylglycolaldehyde. L-Metanephrine + H2O + Oxygen <=> 3-Methoxy-4-hydroxyphenylglycolaldehyde + Hydrogen peroxide + Methylamine (R04894, EC 1.4.3.4). Catalysed by monoamine oxidase: MAOB, MAOA.
* 3-Methoxy-4-hydroxyphenylglycolaldehyde <=> 3-Methoxy-4-hydroxymandelate. 3-Methoxy-4-hydroxyphenylglycolaldehyde + NAD+ + H2O <=> 3-Methoxy-4-hydroxymandelate + NADH + H+ (R04891, EC 1.2.1.5). Catalysed by aldehyde dehydrogenase (NAD(P)+): ALDH3A1, 116757350, ALDH3B1.
* 3-Methoxy-4-hydroxyphenylglycolaldehyde <=> 3-Methoxy-4-hydroxymandelate. 3-Methoxy-4-hydroxyphenylglycolaldehyde + NADP+ + H2O <=> 3-Methoxy-4-hydroxymandelate + NADPH + H+ (R04892, EC 1.2.1.5). Catalysed by aldehyde dehydrogenase (NAD(P)+): ALDH3A1, 116757350, ALDH3B1.
* 3,4-Dihydroxymandelaldehyde <=> 3,4-Dihydroxyphenylethyleneglycol. 3,4-Dihydroxyphenylethyleneglycol + NAD+ <=> 3,4-Dihydroxymandelaldehyde + NADH + H+ (R04880, EC 1.1.1.1). Catalysed by S-(hydroxymethyl)glutathione dehydrogenase / alcohol dehydrogenase: ADH5, 116759242; alcohol dehydrogenase 1/7: 116754009, ADH1C; alcohol dehydrogenase 4: ADH4.
* 3,4-Dihydroxyphenylethyleneglycol <=> 3-Methoxy-4-hydroxyphenylethyleneglycol. S-Adenosyl-L-methionine + 3,4-Dihydroxyphenylethyleneglycol <=> S-Adenosyl-L-homocysteine + 3-Methoxy-4-hydroxyphenylethyleneglycol (R04881, EC 2.1.1.6). Catalysed by catechol O-methyltransferase: 116757466, COMT.
* 3,4-Dihydroxymandelaldehyde <=> 3,4-Dihydroxymandelate. 3,4-Dihydroxymandelaldehyde + NAD+ + H2O <=> 3,4-Dihydroxymandelate + NADH + H+ (R04882, EC 1.2.1.5). Catalysed by aldehyde dehydrogenase (NAD(P)+): ALDH3A1, 116757350, ALDH3B1.
* 3,4-Dihydroxymandelate <=> 3-Methoxy-4-hydroxymandelate. S-Adenosyl-L-methionine + 3,4-Dihydroxymandelate <=> S-Adenosyl-L-homocysteine + 3-Methoxy-4-hydroxymandelate (R04887, EC 2.1.1.6). Catalysed by catechol O-methyltransferase: 116757466, COMT.
* 3,4-Dihydroxymandelaldehyde <=> 3,4-Dihydroxymandelate. 3,4-Dihydroxymandelaldehyde + NADP+ + H2O <=> 3,4-Dihydroxymandelate + NADPH + H+ (R04883, EC 1.2.1.5). Catalysed by aldehyde dehydrogenase (NAD(P)+): ALDH3A1, 116757350, ALDH3B1.
* L-Noradrenaline <=> L-Normetanephrine. S-Adenosyl-L-methionine + L-Noradrenaline <=> S-Adenosyl-L-homocysteine + L-Normetanephrine (R02534, EC 2.1.1.6). Catalysed by catechol O-methyltransferase: 116757466, COMT.
* L-Normetanephrine <=> 3-Methoxy-4-hydroxyphenylglycolaldehyde. L-Normetanephrine + H2O + Oxygen <=> 3-Methoxy-4-hydroxyphenylglycolaldehyde + Ammonia + Hydrogen peroxide (R04893, EC 1.4.3.4). Catalysed by monoamine oxidase: MAOB, MAOA.
* L-Glutamate 5-semialdehyde <=> L-Glutamate. L-Glutamate 5-semialdehyde + NAD+ + H2O <=> L-Glutamate + NADH + H+ (R00245, EC 1.2.1.88). Catalysed by 1-pyrroline-5-carboxylate dehydrogenase: ALDH4A1.
* 3'-Phosphoadenylyl sulfate <=> Adenylyl sulfate. 3'-Phosphoadenylyl sulfate + H2O <=> Adenylyl sulfate + Orthophosphate (R00508, EC 3.1.3.7). Catalysed by 3'(2'), 5'-bisphosphate nucleotidase: BPNT1 (116765144); Golgi-resident PAP phosphatase: BPNT2 (116742349).
* D-Galactose <=> Galactitol. D-Galactose + NADH + H+ <=> Galactitol + NAD+ (R01093, EC 1.1.1.21). Catalysed by aldehyde reductase: 116759121, 116759585.
* D-Galactose <=> Galactitol. D-Galactose + NADPH + H+ <=> Galactitol + NADP+ (R01095, EC 1.1.1.21). Catalysed by aldehyde reductase: 116759121, 116759585.
* UDP-alpha-D-galactose <=> Lactose. UDP-alpha-D-galactose + D-Glucose <=> UDP + Lactose (R00503, EC 2.4.1.22). Catalysed by alpha-lactalbumin: LALBA (116760727); beta-1,4-galactosyltransferase 1: B4GALT1; beta-1,4-galactosyltransferase 2: B4GALT2.
* Lactose <=> alpha-D-Glucose + D-Galactose. Lactose + H2O <=> alpha-D-Glucose + D-Galactose (R01678, EC 3.2.1.108, 3.2.1.23). Catalysed by lactase-phlorizin hydrolase: LCT (116756492); beta-galactosidase: GLB1.
* Raffinose <=> Sucrose. Raffinose + H2O <=> D-Galactose + Sucrose (R01103, EC 3.2.1.22). Catalysed by alpha-galactosidase: GLA (116747889).
* Melibiose <=> D-Glucose. Melibiose + H2O <=> D-Galactose + D-Glucose (R01101, EC 3.2.1.22). Catalysed by alpha-galactosidase: GLA.
* D-Gal alpha 1->6D-Gal alpha 1->6D-Glucose <=> D-Galactose. D-Gal alpha 1->6D-Gal alpha 1->6D-Glucose + H2O <=> D-Galactose + Melibiose (R05549, EC 3.2.1.22). Catalysed by alpha-galactosidase: GLA.
* Raffinose <=> Stachyose. Stachyose + H2O <=> Raffinose + D-Galactose (R03634, EC 3.2.1.22). Catalysed by alpha-galactosidase: GLA.
* 1-Alkyl-2-acylglycerol <=> 1-Alkyl-2-acylglycerophosphoethanolamine. CDP-ethanolamine + 1-Alkyl-2-acylglycerol <=> CMP + 1-Alkyl-2-acylglycerophosphoethanolamine (R06364, EC 2.7.8.1). Catalysed by ethanolaminephosphotransferase: 116753930, SELENOI; choline/ethanolamine phosphotransferase: CEPT1.
* sn-Glycerol 3-phosphate <=> Glycerone phosphate. sn-Glycerol 3-phosphate + NAD+ <=> Glycerone phosphate + NADH + H+ (R00842, EC 1.1.1.8). Catalysed by glycerol-3-phosphate dehydrogenase (NAD+): GPD1 (116760230), GPD1L (116761713), 116763667.
* sn-Glycerol 3-phosphate <=> Glycerol. ATP + Glycerol <=> ADP + sn-Glycerol 3-phosphate (R00847, EC 2.7.1.30). Catalysed by glycerol kinase: GK (116747502), GK2 (116754428), 116756752.
* sn-Glycerol 3-phosphate <=> Glycerone phosphate. sn-Glycerol 3-phosphate + FAD <=> Glycerone phosphate + FADH2 (R00848, EC 1.1.5.3). Catalysed by glycerol-3-phosphate dehydrogenase: GPD2 (116756680).
* Acylglycerone phosphate <=> O-Alkylglycerone phosphate. Acylglycerone phosphate + Long-chain alcohol <=> O-Alkylglycerone phosphate + Long-chain acid anion (R04311, EC 2.5.1.26). Catalysed by alkyldihydroxyacetonephosphate synthase: AGPS (116756970).
* 1-Alkyl-2-acetyl-sn-glycerol <=> 2-Acetyl-1-alkyl-sn-glycero-3-phosphocholine. CDP-choline + 1-Alkyl-2-acetyl-sn-glycerol <=> CMP + 2-Acetyl-1-alkyl-sn-glycero-3-phosphocholine (R04321, EC 2.7.8.2). Catalysed by diacylglycerol cholinephosphotransferase: CHPT1; choline/ethanolamine phosphotransferase: CEPT1.
* 2-Acetyl-1-alkyl-sn-glycero-3-phosphocholine <=> 1-Organyl-2-lyso-sn-glycero-3-phosphocholine. Acetyl-CoA + 1-Organyl-2-lyso-sn-glycero-3-phosphocholine <=> CoA + 2-Acetyl-1-alkyl-sn-glycero-3-phosphocholine (R03437, EC 2.3.1.67). Catalysed by lysophosphatidylcholine acyltransferase / lyso-PAF acetyltransferase: LPCAT2 (116743437), LPCAT1 (116750699), 116760076; lysophospholipid acyltransferase: LPCAT4 (116749740).
* 1-Organyl-2-lyso-sn-glycero-3-phosphocholine <=> 1-Radyl-2-acyl-sn-glycero-3-phosphocholine. Acyl-CoA + 1-Organyl-2-lyso-sn-glycero-3-phosphocholine <=> CoA + 1-Radyl-2-acyl-sn-glycero-3-phosphocholine (R03438, EC 2.3.1.23). Catalysed by lysophosphatidylcholine acyltransferase / lyso-PAF acetyltransferase: LPCAT2, LPCAT1, 116760076.
* 1-Organyl-2-lyso-sn-glycero-3-phosphocholine <=> 1-Radyl-2-acyl-sn-glycero-3-phosphocholine. 1-Radyl-2-acyl-sn-glycero-3-phosphocholine + H2O <=> 1-Organyl-2-lyso-sn-glycero-3-phosphocholine + Carboxylate (R07387, EC 3.1.1.4). Catalysed by secretory phospholipase A2: PLA2G1B, PLA2G3, 116739588, PLA2G2D, PLA2G5, PLA2G12B, PLA2G2F, PLA2G2C, PLA2G12A; phospholipase B1, membrane-associated: PLB1; cytosolic phospholipase A2: 116747819, PLA2G4D, PLA2G4E, PLA2G4F, PLA2G4A; calcium-independent phospholipase A2: PLA2G6; HRAS-like suppressor 3: 116758041.
* 2-Acetyl-1-alkyl-sn-glycero-3-phosphocholine <=> 1-Organyl-2-lyso-sn-glycero-3-phosphocholine. 2-Acetyl-1-alkyl-sn-glycero-3-phosphocholine + H2O <=> 1-Organyl-2-lyso-sn-glycero-3-phosphocholine + Acetate (R04452, EC 3.1.1.47). Catalysed by platelet-activating factor acetylhydrolase: PAFAH2 (116758064), PLA2G7 (116762573); platelet-activating factor acetylhydrolase IB subunit alpha: PAFAH1B1 (116745199); platelet-activating factor acetylhydrolase IB subunit beta/gamma: PAFAH1B3 (116744130), PAFAH1B2 (116757654).
* 1,2-Diacyl-sn-glycerol <=> Phosphatidate. ATP + 1,2-Diacyl-sn-glycerol <=> ADP + Phosphatidate (R02240, EC 2.7.1.107). Catalysed by diacylglycerol kinase (ATP): DGKH (116743028), DGKE (116745734), DGKK (116747740), DGKG (116753659), DGKQ (116754133), DGKD (116756486), DGKZ (116758620), DGKB (116759320), DGKI (116759322), DGKA (116760155).
* N-Acetyl-D-glucosamine 6-phosphate <=> D-Glucosamine 6-phosphate. N-Acetyl-D-glucosamine 6-phosphate + H2O <=> D-Glucosamine 6-phosphate + Acetate (R02059, EC 3.5.1.25). Catalysed by N-acetylglucosamine-6-phosphate deacetylase: AMDHD2 (116740889).
* cis-4-Hydroxy-D-proline <=> 1-Pyrroline-4-hydroxy-2-carboxylate. cis-4-Hydroxy-D-proline + Oxygen <=> 1-Pyrroline-4-hydroxy-2-carboxylate + Hydrogen peroxide (R04221, EC 1.4.3.3). Catalysed by D-amino-acid oxidase: DAO.
* 3-(Methylthio)propanoate <=> 1,2-Dihydroxy-5-(methylthio)pent-1-en-3-one. 1,2-Dihydroxy-5-(methylthio)pent-1-en-3-one + Oxygen <=> 3-(Methylthio)propanoate + Formate + CO (R07363, EC 1.13.11.53). Catalysed by 1,2-dihydroxy-3-keto-5-methylthiopentene dioxygenase: 116755203, 116759180, 116762144, ADI1.
* Phytic acid <=> 1-Diphosinositol pentakisphosphate. ATP + Phytic acid <=> ADP + 1-Diphosinositol pentakisphosphate (R05799, EC 2.7.4.24). Catalysed by inositol-hexakisphosphate/diphosphoinositol-pentakisphosphate 1-kinase: PPIP5K1 (116747355), PPIP5K2 (116751213).
* 1-Diphosinositol pentakisphosphate <=> 1D-myo-Inositol 1,5-bis(diphosphate) 2,3,4,6-tetrakisphosphate. ATP + 1-Diphosinositol pentakisphosphate <=> ADP + 1D-myo-Inositol 1,5-bis(diphosphate) 2,3,4,6-tetrakisphosphate (R10548, EC 2.7.4.21). Catalysed by inositol-hexakisphosphate 5-kinase: IP6K3 (116761676), IP6K1 (116761698), IP6K2 (116761949).
* Phytic acid <=> 5-PP-InsP5. ATP + Phytic acid <=> ADP + 5-PP-InsP5 (R09087, EC 2.7.4.21). Catalysed by inositol-hexakisphosphate 5-kinase: IP6K3, IP6K1, IP6K2.
* 5-PP-InsP5 <=> 1D-myo-Inositol 1,5-bis(diphosphate) 2,3,4,6-tetrakisphosphate. ATP + 5-PP-InsP5 <=> ADP + 1D-myo-Inositol 1,5-bis(diphosphate) 2,3,4,6-tetrakisphosphate (R08964, EC 2.7.4.24). Catalysed by inositol-hexakisphosphate/diphosphoinositol-pentakisphosphate 1-kinase: PPIP5K1, PPIP5K2.
* Calcidiol <=> Secalciferol. Calcidiol + 2 Reduced adrenal ferredoxin + 2 H+ + Oxygen <=> Secalciferol + 2 Oxidized adrenal ferredoxin + H2O (R09516, EC 1.14.15.16). Catalysed by vitamin D3 24-hydroxylase: 116740225.
* Calcitriol <=> Calcitetrol. Calcitriol + 2 Reduced adrenal ferredoxin + 2 H+ + Oxygen <=> Calcitetrol + 2 Oxidized adrenal ferredoxin + H2O (R09515, EC 1.14.15.16). Catalysed by vitamin D3 24-hydroxylase: 116740225.
* 1-Acylglycerol <=> 1-Acyl-sn-glycerol 3-phosphate. ATP + 1-Acylglycerol <=> ADP + 1-Acyl-sn-glycerol 3-phosphate (R02757, EC 2.7.1.94). Catalysed by acylglycerol kinase: AGK (116759029).
* 1-Acylglycerol <=> 1,2-Diacyl-sn-glycerol. Acyl-CoA + 1-Acylglycerol <=> CoA + 1,2-Diacyl-sn-glycerol (R03755, EC 2.3.1.22). Catalysed by 2-acylglycerol O-acyltransferase 3: MOGAT3; 2-acylglycerol O-acyltransferase 2: MOGAT2 (116758233); 2-acylglycerol O-acyltransferase 1: MOGAT1 (116757025).
* 1-Acylglycerol <=> 1,2-Diacyl-sn-glycerol. 2,3-Dehydroacyl-CoA + 1-Acylglycerol <=> CoA + 1,2-Diacyl-sn-glycerol (R03756, EC 2.3.1.22). Catalysed by 2-acylglycerol O-acyltransferase 3: MOGAT3; 2-acylglycerol O-acyltransferase 2: MOGAT2; 2-acylglycerol O-acyltransferase 1: MOGAT1.
* Lactosylceramide <=> Globotriaosylceramide. H2O + Globotriaosylceramide <=> D-Galactose + Lactosylceramide (R05961, EC 3.2.1.22). Catalysed by alpha-galactosidase: GLA.
* Globotriaosylceramide <=> Globoside. H2O + Globoside <=> N-Acetyl-D-galactosamine + Globotriaosylceramide (R05963, EC 3.2.1.52). Catalysed by hexosaminidase: HEXA, HEXB.
* Globoside <=> Galactosylgloboside. UDP-D-galactose + Globoside <=> UDP + Galactosylgloboside (R05964, EC 2.4.1.-). Catalysed by beta-1,3-galactosyltransferase 5: B3GALT5.
* Galactosylgloboside <=> Monosialylgalactosylgloboside. CMP-N-acetylneuraminate + Galactosylgloboside <=> CMP + Monosialylgalactosylgloboside (R05967, EC 2.4.3.2). Catalysed by beta-galactoside alpha-2,3-sialyltransferase (sialyltransferase 4A): ST3GAL1; beta-galactoside alpha-2,3-sialyltransferase (sialyltransferase 4B): ST3GAL2.
* Monosialylgalactosylgloboside <=> V3(NeuAc)2-Gb5Cer. Monosialylgalactosylgloboside + CMP-N-acetylneuraminate <=> V3(NeuAc)2-Gb5Cer + CMP (R13175, EC 2.4.3.8). Catalysed by alpha-N-acetylneuraminate alpha-2,8-sialyltransferase (sialyltransferase 8A): ST8SIA1.
* Globoside <=> IV4-alpha-Gal-Gb4Cer. UDP-D-galactose + Globoside <=> UDP + IV4-alpha-Gal-Gb4Cer (R11376, EC 2.4.1.228). Catalysed by lactosylceramide 4-alpha-galactosyltransferase: A4GALT.
* IV4-alpha-Gal-Gb4Cer <=> NORint. UDP-N-acetyl-D-galactosamine + IV4-alpha-Gal-Gb4Cer <=> UDP + NORint (R11379, EC 2.4.1.79). Catalysed by galactosylgalactosylglucosylceramide beta-D-acetylgalactosaminyltransferase: B3GALNT1.
* NORint <=> NOR2 antigen. UDP-D-galactose + NORint <=> UDP + NOR2 antigen (R11377, EC 2.4.1.228). Catalysed by lactosylceramide 4-alpha-galactosyltransferase: A4GALT.
* Lactosylceramide <=> iGb3-Cer. UDP-D-galactose + Lactosylceramide <=> UDP + iGb3-Cer (R11320, EC 2.4.1.87). Catalysed by alpha-1,3-galactosyltransferase 2: A3GALT2 (116755462).
* GM3 <=> GM2. UDP-N-acetyl-D-galactosamine + GM3 <=> UDP + GM2 (R05939, EC 2.4.1.92). Catalysed by (N-Acetylneuraminyl)-galactosylglucosylceramide N-acetylgalactosaminyltransferase: B4GALNT1 (116760689).
* GM2 <=> GM1. UDP-D-galactose + GM2 <=> UDP + GM1 (R05941, EC 2.4.1.62). Catalysed by ganglioside galactosyltransferase: B3GALT4 (116762685).
* GM1 <=> GD1a. CMP-N-acetylneuraminate + GM1 <=> CMP + GD1a (R05942, EC 2.4.3.2). Catalysed by beta-galactoside alpha-2,3-sialyltransferase (sialyltransferase 4A): ST3GAL1; beta-galactoside alpha-2,3-sialyltransferase (sialyltransferase 4B): ST3GAL2.
* GD1a <=> GT1a. CMP-N-acetylneuraminate + GD1a <=> CMP + GT1a (R05943, EC 2.4.3.-). Catalysed by alpha-N-acetyl-neuraminate alpha-2,8-sialyltransferase (sialyltransferase 8E): ST8SIA5.
* GM2 <=> GM1. GM1 + H2O <=> GM2 + D-Galactose (R06010, EC 3.2.1.23). Catalysed by beta-galactosidase: GLB1.
* GM3 <=> GM2. GM2 + H2O <=> GM3 + N-Acetyl-D-galactosamine (R06004, EC 3.2.1.52). Catalysed by hexosaminidase: HEXA, HEXB.
* GD3 <=> GD2. UDP-N-acetyl-D-galactosamine + GD3 <=> UDP + GD2 (R05946, EC 2.4.1.92). Catalysed by (N-Acetylneuraminyl)-galactosylglucosylceramide N-acetylgalactosaminyltransferase: B4GALNT1.
* GD2 <=> GD1b. UDP-D-galactose + GD2 <=> UDP + GD1b (R05948, EC 2.4.1.62). Catalysed by ganglioside galactosyltransferase: B3GALT4.
* GD1b <=> GT1b. CMP-N-acetylneuraminate + GD1b <=> CMP + GT1b (R05949, EC 2.4.3.2). Catalysed by beta-galactoside alpha-2,3-sialyltransferase (sialyltransferase 4A): ST3GAL1; beta-galactoside alpha-2,3-sialyltransferase (sialyltransferase 4B): ST3GAL2.
* GT1b <=> GQ1b. CMP-N-acetylneuraminate + GT1b <=> CMP + GQ1b (R05950, EC 2.4.99.-). Catalysed by alpha-N-acetyl-neuraminate alpha-2,8-sialyltransferase (sialyltransferase 8E): ST8SIA5.
* GT3 <=> GT2. UDP-N-acetyl-D-galactosamine + GT3 <=> UDP + GT2 (R05952, EC 2.4.1.92). Catalysed by (N-Acetylneuraminyl)-galactosylglucosylceramide N-acetylgalactosaminyltransferase: B4GALNT1.
* GT2 <=> GT1c. UDP-D-galactose + GT2 <=> UDP + GT1c (R05953, EC 2.4.1.62). Catalysed by ganglioside galactosyltransferase: B3GALT4.
* Choline phosphate <=> Choline. Choline phosphate + H2O <=> Choline + Orthophosphate (R06871, EC 3.1.3.75). Catalysed by phosphoethanolamine/phosphocholine phosphatase: PHOSPHO1 (116745852).
* Phosphatidylethanolamine <=> Phosphatidate. Phosphatidylethanolamine + H2O <=> Ethanolamine + Phosphatidate (R02051, EC 3.1.4.4). Catalysed by phospholipase D1/2: PLD2, PLD1; phospholipase D3/4: PLD3, PLD4.
* Phosphatidylethanolamine <=> Phosphatidylserine. Phosphatidylethanolamine + L-Serine <=> Phosphatidylserine + Ethanolamine (R07376, EC 2.7.8.29). Catalysed by phosphatidylserine synthase 2: PTDSS2 (116757434).
* CDP-diacylglycerol <=> Phosphatidylglycerophosphate. CDP-diacylglycerol + sn-Glycerol 3-phosphate <=> CMP + Phosphatidylglycerophosphate (R01801, EC 2.7.8.5). Catalysed by CDP-diacylglycerol---glycerol-3-phosphate 3-phosphatidyltransferase: PGS1 (116746397).
* CDP-diacylglycerol + Phosphatidylglycerol <=> Cardiolipin. Phosphatidylglycerol + CDP-diacylglycerol <=> Cardiolipin + CMP (R02030, EC 2.7.8.41). Catalysed by cardiolipin synthase (CMP-forming): CRLS1 (116740530).
* D-Glucose 6-phosphate <=> D-Glucose. ATP + D-Glucose <=> ADP + D-Glucose 6-phosphate (R00299, EC 2.7.1.1, 2.7.1.2). Catalysed by hexokinase: HK1, HKDC1, HK3, HK2; glucokinase: GCK.
* D-Glucose 6-phosphate <=> D-Glucose. D-Glucose 6-phosphate + H2O <=> D-Glucose + Orthophosphate (R00303, EC 3.1.3.9). Catalysed by glucose-6-phosphatase: 116739361, G6PC1, G6PC3, G6PC2.
* D-Glucose 6-phosphate <=> D-Fructose 6-phosphate (R00771, EC 5.3.1.9). Catalysed by glucose-6-phosphate isomerase: GPI.
* D-Glucose 6-phosphate <=> 1D-myo-Inositol 3-phosphate (R07324, EC 5.5.1.4). Catalysed by myo-inositol-1-phosphate synthase: ISYNA1 (116751324).
* D-Ornithine <=> 5-Amino-2-oxopentanoic acid. D-Ornithine + H2O + Oxygen <=> 5-Amino-2-oxopentanoic acid + Ammonia + Hydrogen peroxide (R02457, EC 1.4.3.3). Catalysed by D-amino-acid oxidase: DAO.
